Path2Models BMID000000140960: Nitrogen metabolism
Organism: Streptococcus pneumoniae serotype 19F (strain G54)
8 reactions and 6 genes.
The model assigns no subsystems; reactions are grouped by the KEGG pathway of their KEGG reaction, so a group may be only a fragment of its pathway. Arrows are two-way because the pipeline did not curate directions.

1. L-Glutamate:ammonia ligase (ADP-forming), EC 6.3.1.2
   H(+) + L-glutamine zwitterion + ADP + phosphate <=> NH4(+) + ATP + L-glutamate  (intracellular)
   Genes: SPG_0458 or MetaCyc_GCA3_458_MONOMER

2. L-Glutamate:NADP+ oxidoreductase (deaminating), EC 1.4.1.13, 1.4.1.2, 1.4.1.3, 1.4.1.4
   H2O + NADP(+) + L-glutamate <=> H(+) + NH4(+) + 2-oxoglutarate + NADPH  (intracellular)
   Genes: SPG_1197 or MetaCyc_GCA3_1197_MONOMER

3. L-glutamate:NAD+ oxidoreductase (deaminating), EC 1.4.1.2, 1.4.1.3, 1.4.1.4
   H2O + NAD(+) + L-glutamate <=> H(+) + NADH(2-) + NH4(+) + 2-oxoglutarate  (intracellular)
   Genes: SPG_1197

4. L-glutamate:NAD+ oxidoreductase (transaminating), EC 1.4.1.14
   H(+) + NADH(2-) + 2-oxoglutarate + L-glutamine zwitterion <=> NAD(+) + 2 L-glutamate  (intracellular)
   Genes: SPG_1197

5. L-Glutamate:NADP+ oxidoreductase (transaminating), EC 1.4.1.13
   H(+) + 2-oxoglutarate + L-glutamine zwitterion + NADPH <=> NADP(+) + 2 L-glutamate  (intracellular)
   Genes: SPG_1197

6. Carbon-dioxide:ammonia ligase (ADP-forming,carbamate-phosphorylating), EC 6.3.4.16
   3 H(+) + carbamoyl phosphate(2-) + 2 ADP + phosphate <=> CO(2) + NH4(+) + H2O + 2 ATP  (intracellular)
   Genes: SPG_2090

7. carbonate hydro-lyase (carbon-dioxide-forming), EC 1.6.5.4, 4.2.1.1
   H(+) + bicarbonate <=> CO(2) + H2O  (intracellular)
   Genes: SPG_0031

8. ATP:carbamate phosphotransferase, EC 2.7.2.2, 6.3.4.16
   ATP + carbamate <=> carbamoyl phosphate(2-) + ADP  (intracellular)
   Genes: SPG_2090